One subsystem of AGORA2 Escherichia coli O104 H4 str Ec11 5603, a genome-scale metabolic model of Escherichia coli O104 H4 str Ec11 5603, version 2.01: 35 reactions and 71 genes.

1. L-Citramalyl-CoA hydro-lyase
   (3S)-citramalyl-CoA(5-) <-> Water + itaconyl-CoA(5-)  (cytosol)
   Genes: BAE71_RS23880

2. aldehyde dehydrogenase (aminoacetaldehyde, nad[c]), EC 1.2.1.3
   Aminoacetaldehyde + Water + Nicotinamide adenine dinucleotide <-> Glycine + 2 proton + Nicotinamide adenine dinucleotide - reduced  (cytosol)
   Genes: WP_000153502.1 or WP_001075711.1 or WP_000115944.1 or WP_000183978.1

3. (R)-Acetoin racemase
   (R)-Acetoin <-> (S)-Acetoin  (cytosol)
   Genes: WP_000816280.1 or BAE71_RS21755

4. 2-Oxogluterate synthase, EC 1.2.4.2, 1.8.1.4, 2.3.1.61
   Carbon dioxide + Nicotinamide adenine dinucleotide - reduced + Succinyl-CoA -> 2-Oxoglutarate + Coenzyme A + Nicotinamide adenine dinucleotide  (cytosol)
   Genes: BAE71_RS05310 or BAE71_RS05315

5. alcohol dehydrogenase (glycerol), EC 1.1.1.1
   D-Glyceraldehyde + proton + Nicotinamide adenine dinucleotide - reduced <-> Glycerol + Nicotinamide adenine dinucleotide  (cytosol)
   Genes: (WP_000737352.1 or BAE71_RS03405 or BAE71_RS00845 or WP_000061766.1 or BAE71_RS09075 or WP_001386983.1 or BAE71_RS27305 or BAE71_RS23020 or BAE71_RS24845 or BAE71_RS10490) or WP_001058807.1

6. Alcohol Dehydrogenase (L-Lactaldehyde), EC 1.1.1.21, 1.1.1.6
   (S)-lactaldehyde + Nicotinamide adenine dinucleotide -> proton + methylglyoxal + Nicotinamide adenine dinucleotide - reduced  (cytosol)
   Genes: WP_001058807.1

7. Lactoylglutathione Lyase, EC 4.4.1.5
   Reduced glutathione + methylglyoxal -> (R)-S-lactoylglutathionate(1-)  (cytosol)
   Genes: BAE71_RS11620 or WP_001237796.1

8. Hydroxyacylglutathione Hydrolase, EC 3.1.2.6
   Water + (R)-S-lactoylglutathionate(1-) -> Reduced glutathione + proton + D-lactate  (cytosol)
   Genes: WP_001052751.1 or BAE71_RS02720

9. D-Lactate dehydrogenase irreversible, EC 1.1.2.4, 1.1.2.5
   2 Ferricytochrome c + D-lactate -> 2 Ferrocytochrome C + 2 proton + Pyruvate  (cytosol)
   Genes: BAE71_RS10020 or WP_000097390.1 or BAE71_RS14920

10. 2-aceto-2-hydroxybutanoate synthase, EC 2.2.1.6
   2-Oxobutanoate + proton + Pyruvate -> (S)-2-Aceto-2-hydroxybutanoate + Carbon dioxide  (cytosol)
   Genes: WP_001387298.1 or WP_000168480.1

11. 4-hydroxy-2-oxohexanoate pyruvate-lyase (propanal-forming)
   Propanal + Pyruvate <-> 4-Hydroxy-2-oxohexanoate  (cytosol)
   Genes: BAE71_RS03535 or WP_001013499.1

12. D-Lactate Dehydrogenase, EC 1.1.1.28
   D-lactate + Nicotinamide adenine dinucleotide <-> proton + Nicotinamide adenine dinucleotide - reduced + Pyruvate  (cytosol)
   Genes: (BAE71_RS10020 or WP_000097390.1 or BAE71_RS14920) or (WP_000097390.1 or BAE71_RS10020 or BAE71_RS14920)

13. pyruvate formate lyase, EC 2.3.1.54
   Coenzyme A + Pyruvate -> Acetyl-CoA + Formate  (cytosol)
   Genes: (BAE71_RS06165 or BAE71_RS20480 or BAE71_RS25260) or (BAE71_RS25265 or BAE71_RS06170 or BAE71_RS06570)

14. acetaldehyde dehydrogenase (acetylating), EC 1.2.1.10
   Acetaldehyde + Coenzyme A + Nicotinamide adenine dinucleotide <-> Acetyl-CoA + proton + Nicotinamide adenine dinucleotide - reduced  (cytosol)
   Genes: BAE71_RS09075 or BAE71_RS16595 or WP_000044314.1

15. Acetyl-CoA:carbon-dioxide ligase (ADP-forming), EC 6.4.1.2
   Acetyl-CoA + Carboxybiotin-carboxyl-carrier protein -> Holocarboxylase (biotin covalent bound to Lys residue of apoC) + Malonyl-CoA  (cytosol)
   Genes: BAE71_RS15820 and BAE71_RS02585

16. Pyruvate-flavodoxin oxidoreductase (EC 1.2.7.-), EC 1.2.7.1
   Acetyl-CoA + Carbon dioxide + Reduced ferredoxin <-> Coenzyme A + Oxidized ferredoxin + proton + Pyruvate  (cytosol)
   Genes: BAE71_RS10005

17. pyruvate oxidase, EC 1.2.2.2
   Water + Pyruvate + Ubiquinone-8 -> Acetate + Carbon dioxide + Ubiquinol-8  (cytosol)
   Genes: BAE71_RS06410

18. acetate kinase, EC 2.7.2.1
   Acetate + ATP <-> Acetyl phosphate + ADP  (cytosol)
   Genes: (BAE71_RS20485 or BAE71_RS15720 or WP_000095707.1) or BAE71_RS20485

19. acylphosphatase (2), EC 3.6.1.7
   Acetyl phosphate + Water -> Acetate + proton + hydrogenphosphate  (cytosol)
   Genes: BAE71_RS06920

20. Pyrophosphate:acetate phosphotransferase
   Acetate + Diphosphate -> Acetyl phosphate + hydrogenphosphate  (cytosol)
   Genes: WP_000855388.1 or BAE71_RS04375 or WP_000661649.1 or BAE71_RS03370

21. phosphotransacetylase, EC 2.3.1.8
   Acetyl-CoA + hydrogenphosphate <-> Acetyl phosphate + Coenzyme A  (cytosol)
   Genes: BAE71_RS15725 or WP_000086722.1

22. pyruvate oxidase, EC 1.2.3.3
   proton + O2 + hydrogenphosphate + Pyruvate -> Acetyl phosphate + Carbon dioxide + Hydrogen peroxide  (cytosol)
   Genes: WP_000815352.1

23. Formate-hydrogen lyase, EC 1.2.1.2, 1.12.1.2
   Formate + proton -> Carbon dioxide + Hydrogen  (cytosol)

24. D-lactate dehydrogenase, EC 1.1.2.4
   D-lactate + Ubiquinone-8 -> Pyruvate + Ubiquinol-8  (cytosol)
   Genes: BAE71_RS14920 or BAE71_RS10020 or WP_000097390.1

25. Lactaldehyde Dehydrogenase, EC 1.2.1.22
   Water + (S)-lactaldehyde + Nicotinamide adenine dinucleotide -> 2 proton + L-lactate + Nicotinamide adenine dinucleotide - reduced  (cytosol)
   Genes: BAE71_RS23015 or BAE71_RS10170

26. S lactate acetaldehyde lyase formate forming
   L-lactate -> Acetaldehyde + Formate  (cytosol)
   Genes: BAE71_RS01545

27. L-Lactate dehydrogenase, irreversible
   2 Ferricytochrome c + L-lactate -> 2 Ferrocytochrome C + 2 proton + Pyruvate  (cytosol)
   Genes: BAE71_RS23125

28. L-Lactate dehydrogenase (ubiquinone), EC 1.1.2.3
   L-lactate + Ubiquinone-8 -> Pyruvate + Ubiquinol-8  (cytosol)
   Genes: BAE71_RS23125

29. L-Lactate dehydrogenase (menaquinone), EC 1.1.2.3
   L-lactate + Menaquinone 8 -> Menaquinol 8 + Pyruvate  (cytosol)
   Genes: BAE71_RS23125

30. Lactaldehyde reductase (glycolaldehyde)
   glycolaldehyde + proton + Nicotinamide adenine dinucleotide - reduced <-> 1,2-Ethanediol + Nicotinamide adenine dinucleotide  (cytosol)
   Genes: BAE71_RS18315 or WP_000013588.1

31. Malic Enzyme (NADP), EC 1.1.1.40
   L-malate + Nicotinamide adenine dinucleotide phosphate -> Carbon dioxide + Nicotinamide adenine dinucleotide phosphate - reduced + Pyruvate  (cytosol)
   Genes: WP_000342642.1 or BAE71_RS16635

32. Dihydroxyacetone phosphotransferase, EC 2.7.1.121
   glycerone + Phosphoenolpyruvate -> Dihydroxyacetone phosphate + Pyruvate  (cytosol)
   Genes: BAE71_RS08850 or BAE71_RS08850 or BAE71_RS08850 or BAE71_RS08855 or BAE71_RS08850 or BAE71_RS08860

33. Methylglyoxal Synthase, EC 4.2.3.3
   Dihydroxyacetone phosphate -> methylglyoxal + hydrogenphosphate  (cytosol)
   Genes: WP_001386685.1 or BAE71_RS06890

34. phosphoenolpyruvate carboxylase, EC 4.1.1.31
   Carbon dioxide + Water + Phosphoenolpyruvate -> proton + Oxaloacetate + hydrogenphosphate  (cytosol)
   Genes: WP_001005579.1 or BAE71_RS25285

35. Pyrophosphate:oxaloacetate carboxy-lyase (transphosphorylating)
   Oxaloacetate + Diphosphate -> Carbon dioxide + Phosphoenolpyruvate + hydrogenphosphate  (cytosol)
   Genes: WP_000122080.1 or BAE71_RS18985

Subsystem: Pyruvate metabolism